Amino acids and related molecules in an organism or community that the file does not name
Subsystem of P1_B8 (Mvgnu/glyclact), a genome-scale metabolic model of an organism or community that the file does not name. It holds 31 reactions and 29 genes.
The model file names no subsystems; reactions are grouped by the subsystem or pathway that their identifiers have in BiGG, VMH, KEGG or MetaCyc, so a group may be only a fragment of its pathway.

1. Acetylornithine deacetylase, EC 3.5.1.14, 3.5.1.16
   N2-Acetyl-L-ornithine + H2O -> Acetate + L Ornithine  (cytosol)
   Genes: MOOJMJEB_01594

2. N6 acetyl LL 2 6 diaminoheptanedioate amidohydrolase
   N6 Acetyl LL 2 6 diaminopimelate + H2O <-> LL-2,6-Diaminoheptanedioate + Acetate  (cytosol)
   Genes: MOOJMJEB_01138

3. Ornithine carbamoyltransferase, EC 2.1.3.3
   Carbamoyl phosphate + L Ornithine <-> L-Citrulline + H+ + Phosphate  (cytosol)
   Genes: MOOJMJEB_01809

4. Ornithine transacetylase, EC 2.3.1.35
   N2-Acetyl-L-ornithine + L-Glutamate <-> N-Acetyl-L-glutamate + L Ornithine  (cytosol)
   Genes: MOOJMJEB_01814

5. Ornithine transaminase, EC 2.6.1.13
   2-Oxoglutarate + L Ornithine -> L-Glutamate 5-semialdehyde + L-Glutamate  (cytosol)
   Genes: MOOJMJEB_01830

6. Acetyl L L diaminopimelate aminotransferase
   N Acetyl L 2 amino 6 oxopimelate + L-Glutamate -> N6 Acetyl LL 2 6 diaminopimelate + 2-Oxoglutarate  (cytosol)
   Genes: MOOJMJEB_01157

7. Histidinol phosphate transaminase, EC 2.6.1.9
   L-Glutamate + 3-(Imidazol-4-yl)-2-oxopropyl phosphate <-> 2-Oxoglutarate + L-Histidinol phosphate  (cytosol)
   Genes: MOOJMJEB_02455 or MOOJMJEB_04626

8. Tetrahydrodipicolinate acetyltransferase, EC 2.3.1.-, 2.3.1.89
   Acetyl-CoA + H2O + 2,3,4,5-Tetrahydrodipicolinate <-> N Acetyl L 2 amino 6 oxopimelate + CoA  (cytosol)
   Genes: MOOJMJEB_01139

9. Arginase, EC 3.5.3.1
   L-Arginine + H2O -> L Ornithine + Urea  (cytosol)
   Genes: MOOJMJEB_02885

10. D alanyl aminopeptidase, EC 3.4.13.22
   D-Alanyl-D-alanine + H2O -> 2 D-Alanine  (extracellular space)
   Genes: MOOJMJEB_00991

11. Dihydroxy acid dehydratase  2 3 dihydroxy 3 methylpentanoate
   (R)-2,3-Dihydroxy-3-methylpentanoate -> R 2 Oxo 3 methylpentanoate + H2O  (cytosol)
   Genes: MOOJMJEB_04282

12. Isoleucine dehydrogenase, EC 1.4.1.20, 1.4.1.9
   H2O + L-Isoleucine + NAD+ <-> R 2 Oxo 3 methylpentanoate + H+ + NADH + Ammonium  (cytosol)
   Genes: MOOJMJEB_02329

13. 2 3 diketo 5 methylthiopentyl 1 phosphate enolase, EC 3.1.3.77, 5.3.2.5
   2,3-diketo-5-methylthio-1-phosphopentane <-> 2 hydroxy 3 keto 5 methylthiopentenyl 1 phosphate + H+  (cytosol)
   Genes: MOOJMJEB_01220

14. 2 hydroxy 3 keto 5 methylthiopentenyl 1 phosphate phophatase
   2 hydroxy 3 keto 5 methylthiopentenyl 1 phosphate + H2O -> 1 2 dihydroxy 3 keto 5 methylthiopentene + H+ + Phosphate  (cytosol)
   Genes: MOOJMJEB_01219

15. Gamma glutamyltransferase, EC 3.4.19.13
   Reduced glutathione + H2O <-> Cys Gly + L-Glutamate  (extracellular space)
   Genes: MOOJMJEB_00911

16. 3 hydroxyisobutyrate dehydrogenase
   3-Hydroxy-2-methylpropanoate + NAD+ -> 2-Methyl-3-oxopropanoate + H+ + NADH  (cytosol)
   Genes: MOOJMJEB_04059

17. Imidazole glycerol 3 phosphate synthase, EC 2.4.2.-, 4.1.3.-
   L-Glutamine + 5-[(5-phospho-1-deoxyribulos-1-ylamino)methylideneamino]-1-(5-phosphoribosyl)imidazole-4-carboxamide -> 5-Amino-1-(5-Phospho-D-ribosyl)imidazole-4-carboxamide + D-erythro-1-(Imidazol-4-yl)glycerol 3-phosphate + L-Glutamate + H+  (cytosol)
   Genes: MOOJMJEB_04628

18. Imidazoleglycerol phosphate dehydratase, EC 4.2.1.19
   D-erythro-1-(Imidazol-4-yl)glycerol 3-phosphate -> H2O + 3-(Imidazol-4-yl)-2-oxopropyl phosphate  (cytosol)
   Genes: MOOJMJEB_04625

19. Imidazolonepropionase, EC 3.5.2.7
   4-Imidazolone-5-propanoate + H2O -> N-Formimidoyl-L-glutamate  (cytosol)
   Genes: MOOJMJEB_00835

20. Formimidoylglutamase, EC 3.5.3.8
   N-Formimidoyl-L-glutamate + H2O -> Formamide + L-Glutamate  (cytosol)
   Genes: MOOJMJEB_00834

21. L amino acid ligase  L glycine L glycine
   ATP + 2 Glycine -> ADP + Glycylglycine + H+ + Phosphate  (cytosol)
   Genes: MOOJMJEB_00008

22. L methionine R oxide reductase  trdrd
   L methionine R oxide + Reduced thioredoxin -> H2O + L-Methionine + Oxidized thioredoxin  (cytosol)

23. L methionine S oxide reductase  H2O2
   Hydrogen peroxide + L-Methionine -> H2O + L Methionine S oxide  (cytosol)
   Genes: MOOJMJEB_05329

24. L methionine S oxide reductase  trdrd, EC 1.8.4.13, 1.8.4.14
   L Methionine S oxide + Reduced thioredoxin -> H2O + L-Methionine + Oxidized thioredoxin  (cytosol)
   Genes: MOOJMJEB_01255 or MOOJMJEB_05329

25. Methylmalonate semialdehyde dehydrogenase  acylating
   CoA + S Methylmalonate semialdehyde + NAD+ -> CO2 + NADH + Propanoyl-CoA  (cytosol)
   Genes: MOOJMJEB_03312

26. Phosphoribosyl AMP cyclohydrolase, EC 3.5.4.19
   H2O + 1-(5-Phosphoribosyl)-AMP -> 1-(5-Phosphoribosyl)-5-[(5-phosphoribosylamino)methylideneamino]imidazole-4-carboxamide  (cytosol)
   Genes: MOOJMJEB_04629

27. Phosphoserine phosphatase  D serine, EC 3.1.3.3
   H2O + D-O-Phosphoserine -> Phosphate + D-Serine  (cytosol)
   Genes: MOOJMJEB_06042

28. 5 deoxyribos 5 ylhomocysteinase, EC 4.4.1.21
   H2O + S-Ribosyl-L-homocysteine -> L-Homocysteine + D-Ribose  (cytosol)

29. Sulfinoalanine decarboxylase, EC 4.1.1.15, 4.1.1.29
   L-Cysteate + H+ -> CO2 + Taurine  (cytosol)

30. Tryptophanase  L cysteine, EC 4.4.1.1, 4.4.1.28, 4.4.1.8
   L-Cysteine + H2O -> Hydrogen sulfide + Ammonium + Pyruvate  (cytosol)
   Genes: MOOJMJEB_02177

31. 2 keto 4 methylthiobutyrate transamination
   2-keto-4-methylthiobutyrate + L-Aspartate -> L-Methionine + Oxaloacetate  (cytosol)
   Genes: MOOJMJEB_01222

Genes: MOOJMJEB_01594, MOOJMJEB_01138, MOOJMJEB_01139, MOOJMJEB_01157, MOOJMJEB_02885, MOOJMJEB_00991, MOOJMJEB_04282, MOOJMJEB_01220, MOOJMJEB_00834, MOOJMJEB_00911, MOOJMJEB_04059, MOOJMJEB_01219, MOOJMJEB_02455, MOOJMJEB_04626, MOOJMJEB_04628, MOOJMJEB_04625, MOOJMJEB_02329, MOOJMJEB_00835, MOOJMJEB_00008, MOOJMJEB_01255, MOOJMJEB_05329, MOOJMJEB_03312, MOOJMJEB_01809, MOOJMJEB_01814, MOOJMJEB_01830, MOOJMJEB_04629, MOOJMJEB_06042, MOOJMJEB_02177, MOOJMJEB_01222